# Teichoic acid biosynthesis - Streptomyces sp. WP-1
KEGG pathway strw00552
Organism: Streptomyces sp. WP-1 (Prokaryotes > Bacteria > Actinomycetota > Streptomyces)
Genes are placed on KEGG's reference pathway by orthology. The organism may not use every step.
Only part of this genome's gene assignments is listed here.
Class: Metabolism > Glycan biosynthesis and metabolism

Reactions:
  di-trans,poly-cis-Undecaprenyl diphosphate => di-trans,poly-cis-Undecaprenyl phosphate. di-trans,poly-cis-Undecaprenyl diphosphate + H2O <=> di-trans,poly-cis-Undecaprenyl phosphate + Orthophosphate (R05627, EC 3.6.1.27). Catalysed by undecaprenyl-diphosphatase: QHG49_31295.
